A KEGG organism pathway
Organism: Polynucleobacter wuianus (Prokaryotes > Bacteria > Betaproteobacteria > Polynucleobacter)
Derived from the reference map by orthology, which does not show that the pathway is active here.

Reaction sequence 1
1) L-Glutamate => L-Glutamyl-tRNA(Glu). tRNA(Glu) + L-Glutamate + ATP <=> L-Glutamyl-tRNA(Glu) + Diphosphate + AMP (R05578, EC 6.1.1.17). Catalysed by glutamyl-tRNA synthetase: A8O14_05285.
2) L-Glutamyl-tRNA(Glu) => (S)-4-Amino-5-oxopentanoate. L-Glutamyl-tRNA(Glu) + NADPH + H+ <=> (S)-4-Amino-5-oxopentanoate + tRNA(Glu) + NADP+ (R04109, EC 1.2.1.70). Catalysed by glutamyl-tRNA reductase: A8O14_00755, A8O14_08485.
3) (S)-4-Amino-5-oxopentanoate => 5-Aminolevulinate. 5-Aminolevulinate <=> (S)-4-Amino-5-oxopentanoate (R02272, EC 5.4.3.8). Catalysed by glutamate-1-semialdehyde 2,1-aminomutase: A8O14_01285.
4) 5-Aminolevulinate => Porphobilinogen. 2 5-Aminolevulinate <=> Porphobilinogen + 2 H2O (R00036, EC 4.2.1.24). Catalysed by porphobilinogen synthase: A8O14_00455.
5) Porphobilinogen => Hydroxymethylbilane. 4 Porphobilinogen + H2O <=> Hydroxymethylbilane + 4 Ammonia (R00084, EC 2.5.1.61). Catalysed by hydroxymethylbilane synthase: A8O14_07175, A8O14_08285.
6) Hydroxymethylbilane => Uroporphyrinogen III. Hydroxymethylbilane <=> Uroporphyrinogen III + H2O (R03165, EC 4.2.1.75). Catalysed by uroporphyrinogen-III synthase: A8O14_07170.
7) Uroporphyrinogen III => Coproporphyrinogen III. Uroporphyrinogen III <=> Coproporphyrinogen III + 4 CO2 (R03197, EC 4.1.1.37). Catalysed by uroporphyrinogen decarboxylase: A8O14_00125, A8O14_08505.
8) Coproporphyrinogen III => Protoporphyrinogen IX. Coproporphyrinogen III + Oxygen <=> Protoporphyrinogen IX + 2 CO2 + 2 H2O (R03220, EC 1.3.3.3). Catalysed by coproporphyrinogen III oxidase: A8O14_07360, A8O14_08270. Alternatively: Coproporphyrinogen III + 2 S-Adenosyl-L-methionine <=> Protoporphyrinogen IX + 2 CO2 + 2 L-Methionine + 2 5'-Deoxyadenosine (R06895, EC 1.3.98.3). Catalysed by oxygen-independent coproporphyrinogen III oxidase: A8O14_06880.
9) Protoporphyrinogen IX => Protoporphyrin. Protoporphyrinogen IX + 3 Acceptor <=> Protoporphyrin + 3 Reduced acceptor (R12605, EC 1.3.99.-). Catalysed by protoporphyrinogen IX oxidase: A8O14_01270.
10) Protoporphyrin => Heme. Protoporphyrin + Fe2+ <=> Heme + 2 H+ (R00310, EC 4.98.1.1). Catalysed by protoporphyrin/coproporphyrin ferrochelatase: A8O14_09835.

Reaction sequence 2 (genes listed for only part of it)
1) GTP => Formamidopyrimidine nucleoside triphosphate. GTP + H2O <=> Formamidopyrimidine nucleoside triphosphate (R00428, EC 3.5.4.16). Catalysed by GTP cyclohydrolase IA: A8O14_01595; GTP cyclohydrolase IB: A8O14_09485.
2) Formamidopyrimidine nucleoside triphosphate => 2,5-Diaminopyrimidine nucleoside triphosphate. Formamidopyrimidine nucleoside triphosphate + H2O <=> 2,5-Diaminopyrimidine nucleoside triphosphate + Formate (R05046, EC 3.5.4.16). Catalysed by GTP cyclohydrolase IA: A8O14_01595; GTP cyclohydrolase IB: A8O14_09485.
3) 2,5-Diaminopyrimidine nucleoside triphosphate <=> 2,5-Diamino-6-(5'-triphosphoryl-3',4'-trihydroxy-2'-oxopentyl)-amino-4-oxopyrimidine (R05048, EC 3.5.4.16). Catalysed by GTP cyclohydrolase IA: A8O14_01595; GTP cyclohydrolase IB: A8O14_09485.
4) 2,5-Diamino-6-(5'-triphosphoryl-3',4'-trihydroxy-2'-oxopentyl)-amino-4-oxopyrimidine => 7,8-Dihydroneopterin 3'-triphosphate. 7,8-Dihydroneopterin 3'-triphosphate + H2O <=> 2,5-Diamino-6-(5'-triphosphoryl-3',4'-trihydroxy-2'-oxopentyl)-amino-4-oxopyrimidine (R04639, EC 3.5.4.16). Catalysed by GTP cyclohydrolase IA: A8O14_01595; GTP cyclohydrolase IB: A8O14_09485.
5) 7,8-Dihydroneopterin 3'-triphosphate => Dihydroneopterin phosphate. 7,8-Dihydroneopterin 3'-triphosphate + H2O <=> Dihydroneopterin phosphate + Diphosphate (R04638, EC 3.6.1.67). Catalysed by dihydroneopterin triphosphate diphosphatase: A8O14_10565.
6) Dihydroneopterin phosphate => 7,8-Dihydroneopterin. Reaction R04621. No gene is listed for this step.
* Alternative to steps 5-6: 7,8-Dihydroneopterin 3'-triphosphate => 7,8-Dihydroneopterin. 7,8-Dihydroneopterin 3'-triphosphate + 3 H2O <=> 7,8-Dihydroneopterin + 3 Orthophosphate (R04620, EC 3.1.3.1). Catalysed by alkaline phosphatase: A8O14_04980, A8O14_08230.
7) 7,8-Dihydroneopterin => 6-(Hydroxymethyl)-7,8-dihydropterin. 7,8-Dihydroneopterin <=> Glycolaldehyde + 6-(Hydroxymethyl)-7,8-dihydropterin (R03504, EC 4.1.2.25). Catalysed by 7,8-dihydroneopterin aldolase/epimerase/oxygenase: A8O14_11080.
8) 6-(Hydroxymethyl)-7,8-dihydropterin => 6-Hydroxymethyl-7,8-dihydropterin diphosphate. ATP + 6-(Hydroxymethyl)-7,8-dihydropterin <=> AMP + 6-Hydroxymethyl-7,8-dihydropterin diphosphate (R03503, EC 2.7.6.3). Catalysed by 2-amino-4-hydroxy-6-hydroxymethyldihydropteridine diphosphokinase: A8O14_09810.
9) From the product of step 7: 6-(Hydroxymethyl)-7,8-dihydropterin => Dihydropteroate. 6-(Hydroxymethyl)-7,8-dihydropterin + 4-Aminobenzoate <=> Dihydropteroate + H2O (R03066, EC 2.5.1.15). Catalysed by dihydropteroate synthase: A8O14_04920.
10) From the product of step 8: 6-Hydroxymethyl-7,8-dihydropterin diphosphate => Dihydropteroate. 6-Hydroxymethyl-7,8-dihydropterin diphosphate + 4-Aminobenzoate <=> Diphosphate + Dihydropteroate (R03067, EC 2.5.1.15). Catalysed by dihydropteroate synthase: A8O14_04920.
11) Dihydropteroate => Dihydrofolate. ATP + Dihydropteroate + L-Glutamate <=> ADP + Orthophosphate + Dihydrofolate (R02237, EC 6.3.2.12, 6.3.2.17). Catalysed by dihydrofolate synthase / folylpolyglutamate synthase: A8O14_04380.
12) Dihydrofolate <=> Tetrahydrofolate. Tetrahydrofolate + NAD+ <=> Dihydrofolate + NADH + H+ (R00936, EC 1.5.1.3). Catalysed by dihydrofolate reductase: A8O14_01930. Alternatively: Tetrahydrofolate + NADP+ <=> Dihydrofolate + NADPH + H+ (R00939, EC 1.5.1.3). Catalysed by dihydrofolate reductase: A8O14_01930.

Reaction sequence 3
1) UMP <=> UDP. ATP + UMP <=> ADP + UDP (R00158, EC 2.7.4.22). Catalysed by uridylate kinase: A8O14_02815.
2) UDP <=> UTP. ATP + UDP <=> ADP + UTP (R00156, EC 2.7.4.6). Catalysed by nucleoside-diphosphate kinase: A8O14_03925.
3) UTP => CTP. ATP + UTP + Ammonia <=> ADP + Orthophosphate + CTP (R00571, EC 6.3.4.2). Catalysed by CTP synthase: A8O14_05310. Alternatively: ATP + UTP + L-Glutamine + H2O <=> ADP + Orthophosphate + CTP + L-Glutamate (R00573, EC 6.3.4.2). Catalysed by CTP synthase: A8O14_05310.
4) CTP <=> CDP. ATP + CDP <=> ADP + CTP (R00570, EC 2.7.4.6). Catalysed by nucleoside-diphosphate kinase: A8O14_03925.

Reaction sequence 4
1) L-Aspartate => Iminoaspartate. L-Aspartate + Oxygen <=> Iminoaspartate + Hydrogen peroxide (R00481, EC 1.4.3.16). Catalysed by L-aspartate oxidase: A8O14_06250.
2) Iminoaspartate => Quinolinate. Quinolinate + 2 H2O + Orthophosphate <=> Iminoaspartate + Glycerone phosphate (R04292, EC 2.5.1.72). Catalysed by quinolinate synthase: A8O14_06235.
3) Quinolinate => Nicotinate D-ribonucleotide. Nicotinate D-ribonucleotide + Diphosphate + CO2 <=> Quinolinate + 5-Phospho-alpha-D-ribose 1-diphosphate (R03348, EC 2.4.2.19). Catalysed by nicotinate-nucleotide pyrophosphorylase (carboxylating): A8O14_06240.
4) Nicotinate D-ribonucleotide => Deamino-NAD+. ATP + Nicotinate D-ribonucleotide <=> Diphosphate + Deamino-NAD+ (R03005, EC 2.7.7.18). Catalysed by nicotinate-nucleotide adenylyltransferase: A8O14_07365.
5) Deamino-NAD+ => NAD+. ATP + Deamino-NAD+ + L-Glutamine + H2O <=> AMP + Diphosphate + NAD+ + L-Glutamate (R00257, EC 6.3.5.1). Catalysed by NAD+ synthase (glutamine-hydrolysing): A8O14_07025.

Reaction sequence 5
1) Pantothenate => D-4'-Phosphopantothenate. ATP + Pantothenate <=> ADP + D-4'-Phosphopantothenate (R03018, EC 2.7.1.33). Catalysed by type III pantothenate kinase: A8O14_10955.
2) D-4'-Phosphopantothenate => (R)-4'-Phosphopantothenoyl-L-cysteine. CTP + D-4'-Phosphopantothenate + L-Cysteine <=> CMP + Diphosphate + (R)-4'-Phosphopantothenoyl-L-cysteine (R04231, EC 6.3.2.5). Catalysed by phosphopantothenoylcysteine decarboxylase / phosphopantothenate---cysteine ligase: A8O14_09680.
3) (R)-4'-Phosphopantothenoyl-L-cysteine => Pantetheine 4'-phosphate. (R)-4'-Phosphopantothenoyl-L-cysteine <=> Pantetheine 4'-phosphate + CO2 (R03269, EC 4.1.1.36). Catalysed by phosphopantothenoylcysteine decarboxylase / phosphopantothenate---cysteine ligase: A8O14_09680.
4) Pantetheine 4'-phosphate => Dephospho-CoA. ATP + Pantetheine 4'-phosphate <=> Diphosphate + Dephospho-CoA (R03035, EC 2.7.7.3). Catalysed by pantetheine-phosphate adenylyltransferase: A8O14_10735.
5) Dephospho-CoA => CoA. ATP + Dephospho-CoA <=> ADP + CoA (R00130, EC 2.7.1.24). Catalysed by dephospho-CoA kinase: A8O14_00995.

Reaction sequence 6
1) Pimeloyl-[acyl-carrier protein] => 8-Amino-7-oxononanoate. Pimeloyl-[acyl-carrier protein] + L-Alanine <=> 8-Amino-7-oxononanoate + Acyl-carrier protein + CO2 (R10124, EC 2.3.1.47). Catalysed by 8-amino-7-oxononanoate synthase: A8O14_00850.
2) New starting compound: Pimeloyl-CoA => 8-Amino-7-oxononanoate. Pimeloyl-CoA + L-Alanine <=> 8-Amino-7-oxononanoate + CoA + CO2 (R03210, EC 2.3.1.47). Catalysed by 8-amino-7-oxononanoate synthase: A8O14_00850.
3) 8-Amino-7-oxononanoate => 7,8-Diaminononanoate. S-Adenosyl-L-methionine + 8-Amino-7-oxononanoate <=> S-Adenosyl-4-methylthio-2-oxobutanoate + 7,8-Diaminononanoate (R03231, EC 2.6.1.62). Catalysed by adenosylmethionine---8-amino-7-oxononanoate aminotransferase: A8O14_00855.
4) 7,8-Diaminononanoate => Dethiobiotin. ATP + 7,8-Diaminononanoate + CO2 <=> ADP + Orthophosphate + Dethiobiotin (R03182, EC 6.3.3.3). Catalysed by dethiobiotin synthetase: A8O14_00845.
5) Dethiobiotin => Biotin. Dethiobiotin + Sulfur donor + 2 S-Adenosyl-L-methionine + 2 e- + 2 H+ <=> Biotin + 2 L-Methionine + 2 5'-Deoxyadenosine (R01078, EC 2.8.1.6). Catalysed by biotin synthase: A8O14_00860.

Reaction sequence 7
1) GTP => (8S)-3',8-Cyclo-7,8-dihydroguanosine 5'-triphosphate. GTP + S-Adenosyl-L-methionine + Reduced acceptor <=> (8S)-3',8-Cyclo-7,8-dihydroguanosine 5'-triphosphate + 5'-Deoxyadenosine + L-Methionine + Acceptor (R09394, EC 4.1.99.22). Catalysed by GTP 3',8-cyclase: A8O14_01970.
2) (8S)-3',8-Cyclo-7,8-dihydroguanosine 5'-triphosphate => Precursor Z. (8S)-3',8-Cyclo-7,8-dihydroguanosine 5'-triphosphate + H2O <=> Precursor Z + Diphosphate (R11372, EC 4.6.1.17). Catalysed by cyclic pyranopterin monophosphate synthase: A8O14_10080.
3) Precursor Z => Molybdopterin. Precursor Z + 2 Thiocarboxy-[sulfur-carrier protein] <=> Molybdopterin + 2 Sulfur-carrier protein (R09395, EC 2.8.1.12). Catalysed by molybdopterin synthase catalytic subunit: A8O14_02240.
4) Molybdopterin => Adenylated molybdopterin. ATP + Molybdopterin <=> Diphosphate + Adenylated molybdopterin (R09726, EC 2.7.7.75). Catalysed by molybdopterin adenylyltransferase: A8O14_07620.
5) Adenylated molybdopterin => Molybdoenzyme molybdenum cofactor. Adenylated molybdopterin + Molybdate <=> Molybdoenzyme molybdenum cofactor + AMP + H2O (R09735, EC 2.10.1.1). Catalysed by molybdopterin molybdotransferase: A8O14_01960, A8O14_02230.

Reaction sequence 8
1) IMP => N6-(1,2-Dicarboxyethyl)-AMP. GTP + IMP + L-Aspartate <=> GDP + Orthophosphate + N6-(1,2-Dicarboxyethyl)-AMP (R01135, EC 6.3.4.4). Catalysed by adenylosuccinate synthase: A8O14_03985.
2) N6-(1,2-Dicarboxyethyl)-AMP => AMP. N6-(1,2-Dicarboxyethyl)-AMP <=> Fumarate + AMP (R01083, EC 4.3.2.2). Catalysed by adenylosuccinate lyase: A8O14_09950.
3) AMP => ADP. ATP + AMP <=> 2 ADP (R00127, EC 2.7.4.3). Catalysed by adenylate kinase: A8O14_01515.
4) ADP => ATP. ATP + NDP <=> ADP + Nucleoside triphosphate (R00331, EC 2.7.4.6). Catalysed by nucleoside-diphosphate kinase: A8O14_03925.

Reaction sequence 9
1) Octanoyl-[acp] => [Lipoyl-carrier protein E2]-N6-octanoyl-L-lysine. Octanoyl-[acp] + Lipoyl-carrier protein E2 <=> [Lipoyl-carrier protein E2]-N6-octanoyl-L-lysine + Acyl-carrier protein (R12427, EC 2.3.1.181). Catalysed by lipoyl(octanoyl) transferase: A8O14_10925.
2) [Lipoyl-carrier protein E2]-N6-octanoyl-L-lysine => Enzyme N6-(dihydrolipoyl)lysine. [Lipoyl-carrier protein E2]-N6-octanoyl-L-lysine + [Fe-S] cluster scaffold protein carrying a [4Fe-4S]2+ cluster + 2 S-Adenosyl-L-methionine + 2 Reduced [2Fe-2S] ferredoxin + 8 H+ <=> Enzyme N6-(dihydrolipoyl)lysine + [Fe-S] cluster scaffold protein + 2 Hydrogen sulfide + 4 Fe2+ + 2 L-Methionine + 2 5'-Deoxyadenosine + 2 Oxidized [2Fe-2S] ferredoxin (R12423, EC 2.8.1.8). Catalysed by lipoyl synthase: A8O14_10920.
3) From the substrate of step 1: Octanoyl-[acp] => [Glycine cleavage system H]-N6-octanoyl-L-lysine. Octanoyl-[acp] + Glycine cleavage system H <=> [Glycine cleavage system H]-N6-octanoyl-L-lysine + Acyl-carrier protein (R12428, EC 2.3.1.181). Catalysed by lipoyl(octanoyl) transferase: A8O14_10925.
4) [Glycine cleavage system H]-N6-octanoyl-L-lysine => Dihydrolipoylprotein. [Glycine cleavage system H]-N6-octanoyl-L-lysine + [Fe-S] cluster scaffold protein carrying a [4Fe-4S]2+ cluster + 2 S-Adenosyl-L-methionine + 2 Reduced [2Fe-2S] ferredoxin + 8 H+ <=> Dihydrolipoylprotein + [Fe-S] cluster scaffold protein + 2 Hydrogen sulfide + 4 Fe2+ + 2 L-Methionine + 2 5'-Deoxyadenosine + 2 Oxidized [2Fe-2S] ferredoxin (R12424, EC 2.8.1.8). Catalysed by lipoyl synthase: A8O14_10920.

Reaction sequence 10
1) L-Glutamate => gamma-L-Glutamyl-L-cysteine. ATP + L-Glutamate + L-Cysteine <=> ADP + Orthophosphate + gamma-L-Glutamyl-L-cysteine (R00894, EC 6.3.2.2). Catalysed by glutamate---cysteine ligase: A8O14_10890.
2) gamma-L-Glutamyl-L-cysteine => Glutathione. ATP + gamma-L-Glutamyl-L-cysteine + Glycine <=> ADP + Orthophosphate + Glutathione (R00497, EC 6.3.2.3). Catalysed by glutathione synthase: A8O14_10885.

Reaction sequence 11 (genes listed for only part of it)
1) Malonyl-[acyl-carrier protein] => Malonyl-[acp] methyl ester. S-Adenosyl-L-methionine + Malonyl-[acyl-carrier protein] <=> S-Adenosyl-L-homocysteine + Malonyl-[acp] methyl ester (R09543, EC 2.1.1.197). Catalysed by malonyl-CoA O-methyltransferase: A8O14_10820.
2) Malonyl-[acp] methyl ester => 3-Ketoglutaryl-[acp] methyl ester. Malonyl-[acp] methyl ester + Malonyl-[acyl-carrier protein] <=> 3-Ketoglutaryl-[acp] methyl ester + CO2 + Acyl-carrier protein (R10115, EC 2.3.1.179). Catalysed by 3-oxoacyl-[acyl-carrier-protein] synthase II: A8O14_02040.
3) 3-Ketoglutaryl-[acp] methyl ester => 3-Hydroxyglutaryl-[acp] methyl ester. 3-Ketoglutaryl-[acp] methyl ester + NADPH + H+ <=> 3-Hydroxyglutaryl-[acp] methyl ester + NADP+ (R10116, EC 1.1.1.100). Catalysed by 3-oxoacyl-[acyl-carrier protein] reductase: A8O14_01160, fabG (A8O14_02030), A8O14_05760.
4) 3-Hydroxyglutaryl-[acp] methyl ester => Enoylglutaryl-[acp] methyl ester. 3-Hydroxyglutaryl-[acp] methyl ester <=> Enoylglutaryl-[acp] methyl ester + H2O (R10117, EC 4.2.1.59). Catalysed by 3-hydroxyacyl-[acyl-carrier-protein] dehydratase: A8O14_02860.
5) Enoylglutaryl-[acp] methyl ester => Glutaryl-[acp] methyl ester. Enoylglutaryl-[acp] methyl ester + NADPH + H+ <=> Glutaryl-[acp] methyl ester + NADP+ (R10118, EC 1.3.1.10). Catalysed by enoyl-[acyl-carrier protein] reductase I: A8O14_06735.
6) Glutaryl-[acp] methyl ester => 3-Ketopimeloyl-[acp] methyl ester. Glutaryl-[acp] methyl ester + Malonyl-[acyl-carrier protein] <=> 3-Ketopimeloyl-[acp] methyl ester + CO2 + Acyl-carrier protein (R10119, EC 2.3.1.179). Catalysed by 3-oxoacyl-[acyl-carrier-protein] synthase II: A8O14_02040.
7) 3-Ketopimeloyl-[acp] methyl ester => 3-Hydroxypimeloyl-[acp] methyl ester. 3-Ketopimeloyl-[acp] methyl ester + NADPH + H+ <=> 3-Hydroxypimeloyl-[acp] methyl ester + NADP+ (R10120, EC 1.1.1.100). Catalysed by 3-oxoacyl-[acyl-carrier protein] reductase: A8O14_01160, fabG, A8O14_05760.
8) 3-Hydroxypimeloyl-[acp] methyl ester => Enoylpimeloyl-[acp] methyl ester. 3-Hydroxypimeloyl-[acp] methyl ester <=> Enoylpimeloyl-[acp] methyl ester + H2O (R10121, EC 4.2.1.59). Catalysed by 3-hydroxyacyl-[acyl-carrier-protein] dehydratase: A8O14_02860.
9) Enoylpimeloyl-[acp] methyl ester => Pimeloyl-[acyl-carrier protein] methyl ester. Enoylpimeloyl-[acp] methyl ester + NADPH + H+ <=> Pimeloyl-[acyl-carrier protein] methyl ester + NADP+ (R10122, EC 1.3.1.10). Catalysed by enoyl-[acyl-carrier protein] reductase I: A8O14_06735.
10) Pimeloyl-[acyl-carrier protein] methyl ester => Pimeloyl-[acyl-carrier protein]. Reaction R09725. No gene is listed for this step.

Reaction sequence 12 (genes listed for only part of it)
1) GTP => 2,5-Diamino-6-(5-phospho-D-ribosylamino)pyrimidin-4(3H)-one. GTP + 4 H2O <=> Formate + 2,5-Diamino-6-(5-phospho-D-ribosylamino)pyrimidin-4(3H)-one + 2 Orthophosphate (R00425, EC 3.5.4.25). Catalysed by 3,4-dihydroxy 2-butanone 4-phosphate synthase / GTP cyclohydrolase II: A8O14_01420.
2) 2,5-Diamino-6-(5-phospho-D-ribosylamino)pyrimidin-4(3H)-one => 5-Amino-6-(5'-phosphoribosylamino)uracil. 2,5-Diamino-6-(5-phospho-D-ribosylamino)pyrimidin-4(3H)-one + H2O <=> 5-Amino-6-(5'-phosphoribosylamino)uracil + Ammonia (R03459, EC 3.5.4.26). Catalysed by diaminohydroxyphosphoribosylaminopyrimidine deaminase / 5-amino-6-(5-phosphoribosylamino)uracil reductase: A8O14_01445.
3) 5-Amino-6-(5'-phosphoribosylamino)uracil => 5-Amino-6-(5'-phospho-D-ribitylamino)uracil. 5-Amino-6-(5'-phospho-D-ribitylamino)uracil + NADP+ <=> 5-Amino-6-(5'-phosphoribosylamino)uracil + NADPH + H+ (R03458, EC 1.1.1.193). Catalysed by diaminohydroxyphosphoribosylaminopyrimidine deaminase / 5-amino-6-(5-phosphoribosylamino)uracil reductase: A8O14_01445.
4) 5-Amino-6-(5'-phospho-D-ribitylamino)uracil => 5-Amino-6-(1-D-ribitylamino)uracil. Reaction R07280. No gene is listed for this step.
5) New starting compound: D-Ribulose 5-phosphate => L-3,4-Dihydroxybutan-2-one 4-phosphate. D-Ribulose 5-phosphate <=> L-3,4-Dihydroxybutan-2-one 4-phosphate + Formate (R07281, EC 4.1.99.12). Catalysed by 3,4-dihydroxy 2-butanone 4-phosphate synthase / GTP cyclohydrolase II: A8O14_01420.
6) 5-Amino-6-(1-D-ribitylamino)uracil + L-3,4-Dihydroxybutan-2-one 4-phosphate => 6,7-Dimethyl-8-(D-ribityl)lumazine. 5-Amino-6-(1-D-ribitylamino)uracil + L-3,4-Dihydroxybutan-2-one 4-phosphate <=> 6,7-Dimethyl-8-(D-ribityl)lumazine + 2 H2O + Orthophosphate (R04457, EC 2.5.1.78). Catalysed by 6,7-dimethyl-8-ribityllumazine synthase: A8O14_01415.
7) 6,7-Dimethyl-8-(D-ribityl)lumazine => Riboflavin. 2 6,7-Dimethyl-8-(D-ribityl)lumazine <=> Riboflavin + 5-Amino-6-(1-D-ribitylamino)uracil (R00066, EC 2.5.1.9). Catalysed by riboflavin synthase: A8O14_01450.
8) Riboflavin => FMN. ATP + Riboflavin <=> ADP + FMN (R00549, EC 2.7.1.26). Catalysed by riboflavin kinase / FMN adenylyltransferase: A8O14_09665.
9) FMN => FAD. ATP + FMN <=> Diphosphate + FAD (R00161, EC 2.7.7.2). Catalysed by riboflavin kinase / FMN adenylyltransferase: A8O14_09665.

Reaction sequence 13 (genes listed for only part of it)
1) Chorismate <=> 4-Hydroxybenzoate. 4-Hydroxybenzoate + Pyruvate <=> Chorismate (R01302, EC 4.1.3.40). Catalysed by chorismate lyase: A8O14_07165.
2) 4-Hydroxybenzoate + all-trans-Polyprenyl diphosphate => 4-Hydroxy-3-polyprenylbenzoate. all-trans-Polyprenyl diphosphate + 4-Hydroxybenzoate <=> 4-Hydroxy-3-polyprenylbenzoate + Diphosphate (R05000, EC 2.5.1.39). Catalysed by 4-hydroxybenzoate polyprenyltransferase: A8O14_09910.
3) 4-Hydroxy-3-polyprenylbenzoate => 2-Polyprenylphenol. Reaction R04985. No gene is listed for this step.
4) 2-Polyprenylphenol => 2-Polyprenyl-6-hydroxyphenol. 2-Polyprenylphenol + NADPH + H+ + Oxygen <=> 2-Polyprenyl-6-hydroxyphenol + NADP+ + H2O (R08768, EC 1.14.13.240). Catalysed by 2-polyprenylphenol 6-hydroxylase: A8O14_00780.
5) 2-Polyprenyl-6-hydroxyphenol => 2-Polyprenyl-6-methoxyphenol. 2-Polyprenyl-6-hydroxyphenol + S-Adenosyl-L-methionine <=> 2-Polyprenyl-6-methoxyphenol + S-Adenosyl-L-homocysteine (R08769, EC 2.1.1.222). Catalysed by 2-polyprenyl-6-hydroxyphenyl methylase / 3-demethylubiquinone-9 3-methyltransferase: A8O14_07790.
6) 2-Polyprenyl-6-methoxyphenol => 2-Methoxy-6-all-trans-polyprenyl-1,4-benzoquinol. 2-Polyprenyl-6-methoxyphenol + Oxygen <=> 2-Methoxy-6-all-trans-polyprenyl-1,4-benzoquinol + H2O (R12658, EC 1.14.13.-). Catalysed by 2-octaprenyl-6-methoxyphenol hydroxylase: A8O14_10475.
7) 2-Methoxy-6-all-trans-polyprenyl-1,4-benzoquinol => 5-Methoxy-2-methyl-3-(all-trans-polyprenyl)benzene-1,4-diol. S-Adenosyl-L-methionine + 2-Methoxy-6-all-trans-polyprenyl-1,4-benzoquinol <=> S-Adenosyl-L-homocysteine + 5-Methoxy-2-methyl-3-(all-trans-polyprenyl)benzene-1,4-diol (R09737, EC 2.1.1.201). Catalysed by demethylmenaquinone methyltransferase / 2-methoxy-6-polyprenyl-1,4-benzoquinol methylase: A8O14_10595.
8) 5-Methoxy-2-methyl-3-(all-trans-polyprenyl)benzene-1,4-diol => 3-Demethylubiquinol. 5-Methoxy-2-methyl-3-(all-trans-polyprenyl)benzene-1,4-diol + Reduced acceptor + Oxygen <=> 3-Demethylubiquinol + Acceptor + H2O (R12067, EC 1.14.99.60). Catalysed by 3-demethoxyubiquinol 3-hydroxylase: A8O14_00865, A8O14_09410.
9) 3-Demethylubiquinol => Ubiquinol. S-Adenosyl-L-methionine + 3-Demethylubiquinol <=> S-Adenosyl-L-homocysteine + Ubiquinol (R12657, EC 2.1.1.64). Catalysed by 2-polyprenyl-6-hydroxyphenyl methylase / 3-demethylubiquinone-9 3-methyltransferase: A8O14_07790.

Reaction sequence 14
1) L-Glutamine => Carbamoyl phosphate. 2 ATP + L-Glutamine + HCO3- + H2O <=> 2 ADP + Orthophosphate + L-Glutamate + Carbamoyl phosphate (R00575, EC 6.3.5.5). Catalysed by carbamoyl-phosphate synthase large subunit: A8O14_04890; carbamoyl-phosphate synthase small subunit: A8O14_04885.
2) Carbamoyl phosphate => N-Carbamoyl-L-aspartate. Carbamoyl phosphate + L-Aspartate <=> Orthophosphate + N-Carbamoyl-L-aspartate (R01397, EC 2.1.3.2). Catalysed by aspartate carbamoyltransferase catalytic subunit: A8O14_01320.
3) N-Carbamoyl-L-aspartate => (S)-Dihydroorotate. (S)-Dihydroorotate + H2O <=> N-Carbamoyl-L-aspartate (R01993, EC 3.5.2.3). Catalysed by dihydroorotase: A8O14_10550.
4) (S)-Dihydroorotate => Orotate. (S)-Dihydroorotate + Quinone <=> Orotate + Hydroquinone (R01868, EC 1.3.5.2). Catalysed by dihydroorotate dehydrogenase: A8O14_04210.
5) Orotate + 5-Phospho-alpha-D-ribose 1-diphosphate => Orotidine 5'-phosphate. Orotidine 5'-phosphate + Diphosphate <=> Orotate + 5-Phospho-alpha-D-ribose 1-diphosphate (R01870, EC 2.4.2.10). Catalysed by orotate phosphoribosyltransferase: A8O14_11145.
6) Orotidine 5'-phosphate => UMP. Orotidine 5'-phosphate <=> UMP + CO2 (R00965, EC 4.1.1.23). Catalysed by orotidine-5'-phosphate decarboxylase: A8O14_01185.

Reaction sequence 15 (genes listed for only part of it)
1) Sulfur-carrier protein => Adenylyl-[sulfur-carrier protein]. Reaction R07459. No gene is listed for this step.
2) Adenylyl-[sulfur-carrier protein] => Thiocarboxy-[sulfur-carrier protein]. Reaction R07461. No gene is listed for this step.
3) New starting compound: Glycine => Iminoglycine. Glycine + Oxygen <=> Iminoglycine + Hydrogen peroxide (R07463, EC 1.4.3.19). Catalysed by glycine oxidase: A8O14_05570.
4) 1-Deoxy-D-xylulose 5-phosphate + Iminoglycine + Thiocarboxy-[sulfur-carrier protein] => 2-[(2R,5Z)-2-Carboxy-4-methylthiazol-5(2H)-ylidene]ethyl phosphate. 1-Deoxy-D-xylulose 5-phosphate + Iminoglycine + Thiocarboxy-[sulfur-carrier protein] <=> 2-[(2R,5Z)-2-Carboxy-4-methylthiazol-5(2H)-ylidene]ethyl phosphate + Sulfur-carrier protein + 2 H2O (R10247, EC 2.8.1.10). Catalysed by thiazole synthase: A8O14_05580.
5) 2-[(2R,5Z)-2-Carboxy-4-methylthiazol-5(2H)-ylidene]ethyl phosphate => 2-(2-Carboxy-4-methylthiazol-5-yl)ethyl phosphate. Reaction R09977. No gene is listed for this step.
6) New starting compound: Aminoimidazole ribotide => 4-Amino-2-methyl-5-(phosphooxymethyl)pyrimidine. Aminoimidazole ribotide + S-Adenosyl-L-methionine <=> 4-Amino-2-methyl-5-(phosphooxymethyl)pyrimidine + 5'-Deoxyadenosine + L-Methionine + Formate + CO (R03472, EC 4.1.99.17). Catalysed by phosphomethylpyrimidine synthase: A8O14_05565.
7) 4-Amino-2-methyl-5-(phosphooxymethyl)pyrimidine => 4-Amino-5-hydroxymethyl-2-methylpyrimidine diphosphate. ATP + 4-Amino-2-methyl-5-(phosphooxymethyl)pyrimidine <=> ADP + 4-Amino-5-hydroxymethyl-2-methylpyrimidine diphosphate (R04509, EC 2.7.4.7). Catalysed by hydroxymethylpyrimidine/phosphomethylpyrimidine kinase: A8O14_05590.
8) 4-Amino-5-hydroxymethyl-2-methylpyrimidine diphosphate + 2-(2-Carboxy-4-methylthiazol-5-yl)ethyl phosphate => Thiamin monophosphate. 4-Amino-5-hydroxymethyl-2-methylpyrimidine diphosphate + 2-(2-Carboxy-4-methylthiazol-5-yl)ethyl phosphate <=> Thiamin monophosphate + Diphosphate + CO2 (R10712, EC 2.5.1.3). Catalysed by thiamine-phosphate pyrophosphorylase: A8O14_05585.
9) Thiamin monophosphate => Thiamin diphosphate. ATP + Thiamin monophosphate <=> ADP + Thiamin diphosphate (R00617, EC 2.7.4.16). Catalysed by thiamine-monophosphate kinase: A8O14_01205.

Reaction sequence 16 (genes listed for only part of it)
1) D-Erythrose 4-phosphate <=> 4-Phospho-D-erythronate. Reaction R01825. No gene is listed for this step.
2) 4-Phospho-D-erythronate <=> 2-Oxo-3-hydroxy-4-phosphobutanoate. Reaction R04210. No gene is listed for this step.
3) 2-Oxo-3-hydroxy-4-phosphobutanoate <=> O-Phospho-4-hydroxy-L-threonine. O-Phospho-4-hydroxy-L-threonine + 2-Oxoglutarate <=> 2-Oxo-3-hydroxy-4-phosphobutanoate + L-Glutamate (R05085, EC 2.6.1.52). Catalysed by phosphoserine aminotransferase: A8O14_07775.
4) O-Phospho-4-hydroxy-L-threonine => 2-Amino-3-oxo-4-phosphonooxybutyrate. O-Phospho-4-hydroxy-L-threonine + NAD+ <=> 2-Amino-3-oxo-4-phosphonooxybutyrate + NADH + H+ (R05681, EC 1.1.1.262). Catalysed by 4-hydroxythreonine-4-phosphate dehydrogenase: A8O14_10445.
5) 2-Amino-3-oxo-4-phosphonooxybutyrate => 3-Amino-2-oxopropyl phosphate. 2-Amino-3-oxo-4-phosphonooxybutyrate <=> 3-Amino-2-oxopropyl phosphate + CO2 (R07406, EC 1.1.1.262). Catalysed by 4-hydroxythreonine-4-phosphate dehydrogenase: A8O14_10445.
6) 3-Amino-2-oxopropyl phosphate => Pyridoxine phosphate. 3-Amino-2-oxopropyl phosphate + 1-Deoxy-D-xylulose 5-phosphate <=> Pyridoxine phosphate + Orthophosphate + 2 H2O (R05838, EC 2.6.99.2). Catalysed by pyridoxine 5-phosphate synthase: A8O14_02075.
7) Pyridoxine phosphate => Pyridoxal phosphate. Pyridoxine phosphate + Oxygen <=> Hydrogen peroxide + Pyridoxal phosphate (R00278, EC 1.4.3.5). Catalysed by pyridoxamine 5'-phosphate oxidase: A8O14_07140.

Reaction sequence 17 (genes listed for only part of it)
1) L-Valine <=> 3-Methyl-2-oxobutanoic acid. L-Valine + 2-Oxoglutarate <=> 3-Methyl-2-oxobutanoic acid + L-Glutamate (R01214, EC 2.6.1.42). Catalysed by branched-chain amino acid aminotransferase: A8O14_10050.
2) 3-Methyl-2-oxobutanoic acid => 2-Dehydropantoate. 5,10-Methylenetetrahydrofolate + 3-Methyl-2-oxobutanoic acid + H2O <=> Tetrahydrofolate + 2-Dehydropantoate (R01226, EC 2.1.2.11). Catalysed by 3-methyl-2-oxobutanoate hydroxymethyltransferase: A8O14_09815.
3) 2-Dehydropantoate => (R)-Pantoate. (R)-Pantoate + NADP+ <=> 2-Dehydropantoate + NADPH + H+ (R02472, EC 1.1.1.169). Catalysed by 2-dehydropantoate 2-reductase: A8O14_01035.
4) New starting compound: L-Aspartate => beta-Alanine. Reaction R00489. No gene is listed for this step.
5) (R)-Pantoate + beta-Alanine => Pantothenate. ATP + (R)-Pantoate + beta-Alanine <=> AMP + Diphosphate + Pantothenate (R02473, EC 6.3.2.1). Catalysed by pantoate--beta-alanine ligase: A8O14_07230.

Reaction sequence 18 (genes listed for only part of it)
1) Tetrahydrofolate => 5,10-Methylenetetrahydrofolate. 5,10-Methylenetetrahydrofolate + Glycine + H2O <=> Tetrahydrofolate + L-Serine (R00945, EC 2.1.2.1). Catalysed by glycine hydroxymethyltransferase: glyA (A8O14_01490).
2) 5,10-Methylenetetrahydrofolate <=> 5,10-Methenyltetrahydrofolate. 5,10-Methylenetetrahydrofolate + NADP+ <=> 5,10-Methenyltetrahydrofolate + NADPH (R01220, EC 1.5.1.5). Catalysed by methylenetetrahydrofolate dehydrogenase (NADP+) / methenyltetrahydrofolate cyclohydrolase: A8O14_04130.
3) 5,10-Methenyltetrahydrofolate <=> 10-Formyltetrahydrofolate. 5,10-Methenyltetrahydrofolate + H2O <=> 10-Formyltetrahydrofolate + H+ (R01655, EC 3.5.4.9). Catalysed by methylenetetrahydrofolate dehydrogenase (NADP+) / methenyltetrahydrofolate cyclohydrolase: A8O14_04130.
4) 10-Formyltetrahydrofolate => Tetrahydrofolate. Reaction R00943. No gene is listed for this step.

Further reactions
* Uroporphyrinogen III => Precorrin 2. 2 S-Adenosyl-L-methionine + Uroporphyrinogen III <=> 2 S-Adenosyl-L-homocysteine + Precorrin 2 (R03194, EC 2.1.1.107). Catalysed by uroporphyrin-III C-methyltransferase: A8O14_01675, A8O14_08575.
* Sirohydrochlorin => Cobalt-sirohydrochlorin. Sirohydrochlorin + Cobalt ion <=> Cobalt-sirohydrochlorin + 2 H+ (R05807, EC 4.99.1.3). Catalysed by sirohydrochlorin cobaltochelatase: A8O14_01670, A8O14_08605.
* Demethylmenaquinol => Menaquinol. Demethylmenaquinol + S-Adenosyl-L-methionine <=> Menaquinol + S-Adenosyl-L-homocysteine (R09736, EC 2.1.1.163). Catalysed by demethylmenaquinone methyltransferase / 2-methoxy-6-polyprenyl-1,4-benzoquinol methylase: A8O14_10595.
* Cob(II)yrinate a,c diamide => Adenosyl cobyrinate a,c diamide. 2 ATP + 2 Cob(II)yrinate a,c diamide + [Reduced NADPH---hemoprotein reductase] <=> 2 Triphosphate + 2 Adenosyl cobyrinate a,c diamide + [Oxidized NADPH---hemoprotein reductase] (R12184, EC 2.5.1.17). Catalysed by cob(I)alamin adenosyltransferase: A8O14_09880.
* Adenosyl cobyrinate hexaamide => Adenosyl cobinamide. ATP + Adenosyl cobyrinate hexaamide + (R)-1-Aminopropan-2-ol <=> ADP + Orthophosphate + Adenosyl cobinamide (R07302, EC 6.3.1.10). Catalysed by adenosylcobinamide-phosphate synthase: A8O14_07640.
* Adenosyl cobyrinate hexaamide => Adenosyl cobinamide phosphate. Adenosyl cobyrinate hexaamide + D-1-Aminopropan-2-ol O-phosphate + ATP <=> Adenosyl cobinamide phosphate + ADP + Orthophosphate (R06529, EC 6.3.1.10). Catalysed by adenosylcobinamide-phosphate synthase: A8O14_07640.
* Coproporphyrin III => Fe-coproporphyrin III. Fe-coproporphyrin III + 2 H+ <=> Coproporphyrin III + Fe2+ (R11329, EC 4.99.1.9). Catalysed by protoporphyrin/coproporphyrin ferrochelatase: A8O14_09835.
* D-Glucose 1-phosphate => UDP-glucose. UTP + D-Glucose 1-phosphate <=> Diphosphate + UDP-glucose (R00289, EC 2.7.7.9). Catalysed by UTP--glucose-1-phosphate uridylyltransferase: A8O14_09555.
* UDP-glucose => UDP-glucuronate. UDP-glucose + H2O + 2 NAD+ <=> UDP-glucuronate + 2 NADH + 2 H+ (R00286, EC 1.1.1.22). Catalysed by UDPglucose 6-dehydrogenase: A8O14_07730.
* L-Gulonate => L-Gulono-1,4-lactone. L-Gulono-1,4-lactone + H2O <=> L-Gulonate (R02933, EC 3.1.1.17). Catalysed by gluconolactonase: A8O14_06830.
* Thiamin monophosphate => Thiamine. Thiamin monophosphate + H2O <=> Thiamine + Orthophosphate (R02135, EC 3.1.3.1). Catalysed by alkaline phosphatase: A8O14_04980, A8O14_08230.
* (2R)-3-Sulfolactate => 3-Sulfopyruvate. (2R)-3-Sulfolactate + NAD+ <=> 3-Sulfopyruvate + NADH + H+ (R07136, EC 1.1.1.337). Catalysed by L-2-hydroxycarboxylate dehydrogenase (NAD+): A8O14_06820.
* 8-Amino-7-(carboxyamino)nonanoate => Dethiobiotin. 8-Amino-7-(carboxyamino)nonanoate + ATP <=> Dethiobiotin + ADP + Orthophosphate (R12934, EC 6.3.3.3). Catalysed by dethiobiotin synthetase: A8O14_00845.
* Chorismate => 4-Amino-4-deoxychorismate. Chorismate + L-Glutamine <=> 4-Amino-4-deoxychorismate + L-Glutamate (R01716, EC 2.6.1.85). Catalysed by para-aminobenzoate synthetase / 4-amino-4-deoxychorismate lyase: A8O14_04230.
* 4-Amino-4-deoxychorismate => 4-Aminobenzoate. 4-Amino-4-deoxychorismate <=> 4-Aminobenzoate + Pyruvate (R05553, EC 4.1.3.38). Catalysed by para-aminobenzoate synthetase / 4-amino-4-deoxychorismate lyase: A8O14_04230.
* Phylloquinone => Phylloquinol. Phylloquinone + NADH + H+ <=> Phylloquinol + NAD+ (R03816, EC 1.6.5.2). Catalysed by NAD(P)H dehydrogenase (quinone): A8O14_05130, A8O14_09005.
* Heme => Heme O. Heme + H2O + trans,trans-Farnesyl diphosphate <=> Heme O + Diphosphate (R07411, EC 2.5.1.141). Catalysed by heme o synthase: A8O14_10770.
* Heme O => Heme A. Heme O + H2O + 2 Acceptor <=> Heme A + 2 Reduced acceptor (R07412, EC 1.17.99.9). Catalysed by heme a synthase: A8O14_10775.
* GTP => 7,8-Dihydroneopterin 3'-triphosphate. GTP + H2O <=> 7,8-Dihydroneopterin 3'-triphosphate + Formate (R00424, EC 3.5.4.16). Catalysed by GTP cyclohydrolase IA: A8O14_01595; GTP cyclohydrolase IB: A8O14_09485.
* 7,8-Dihydroneopterin 3'-triphosphate => 6-Pyruvoyltetrahydropterin. 7,8-Dihydroneopterin 3'-triphosphate <=> 6-Pyruvoyltetrahydropterin + Triphosphate (R04286, EC 4.2.3.12). Catalysed by 6-pyruvoyltetrahydropterin/6-carboxytetrahydropterin synthase: A8O14_03025.
* 4-Methyl-5-(2-phosphooxyethyl)thiazole + 4-Amino-5-hydroxymethyl-2-methylpyrimidine diphosphate => Thiamin monophosphate. 4-Amino-5-hydroxymethyl-2-methylpyrimidine diphosphate + 4-Methyl-5-(2-phosphooxyethyl)thiazole <=> Diphosphate + Thiamin monophosphate (R03223, EC 2.5.1.3). Catalysed by thiamine-phosphate pyrophosphorylase: A8O14_05585.
* Menaquinone => Menaquinol. Menaquinone + H+ + NADH <=> Menaquinol + NAD+ (R02964, EC 1.6.5.2). Catalysed by NAD(P)H dehydrogenase (quinone): A8O14_05130, A8O14_09005.
* NAD+ => NADP+. ATP + NAD+ <=> ADP + NADP+ (R00104, EC 2.7.1.23). Catalysed by NAD+ kinase: ppnK (A8O14_09845).
* Dihydrofolate <=> Folate. Dihydrofolate + NAD+ <=> Folate + NADH + H+ (R02235, EC 1.5.1.3). Catalysed by dihydrofolate reductase: A8O14_01930.
* Folate => Tetrahydrofolate. Tetrahydrofolate + 2 NAD+ <=> Folate + 2 NADH + 2 H+ (R00937, EC 1.5.1.3). Catalysed by dihydrofolate reductase: A8O14_01930.
* Tetrahydrofolate <=> THF-L-glutamate. ATP + Tetrahydrofolate + L-Glutamate <=> ADP + Orthophosphate + THF-L-glutamate (R00942, EC 6.3.2.17). Catalysed by dihydrofolate synthase / folylpolyglutamate synthase: A8O14_04380.
* Folate => Tetrahydrofolate. Tetrahydrofolate + 2 NADP+ <=> Folate + 2 NADPH + 2 H+ (R00940, EC 1.5.1.3). Catalysed by dihydrofolate reductase: A8O14_01930.
* Dihydrofolate <=> Folate. Dihydrofolate + NADP+ <=> Folate + NADPH + H+ (R02236, EC 1.5.1.3). Catalysed by dihydrofolate reductase: A8O14_01930.
* UDP-glucuronate <=> UDP-D-galacturonate (R01385, EC 5.1.3.6). Catalysed by UDP-glucuronate 4-epimerase: A8O14_06160.
* 4-Amino-5-hydroxymethyl-2-methylpyrimidine => 4-Amino-2-methyl-5-(phosphooxymethyl)pyrimidine. ATP + 4-Amino-5-hydroxymethyl-2-methylpyrimidine <=> ADP + 4-Amino-2-methyl-5-(phosphooxymethyl)pyrimidine (R03471, EC 2.7.1.49). Catalysed by hydroxymethylpyrimidine/phosphomethylpyrimidine kinase: A8O14_05590.
* Enzyme N6-(dihydrolipoyl)lysine <=> Enzyme N6-(lipoyl)lysine. Enzyme N6-(dihydrolipoyl)lysine + NAD+ <=> Enzyme N6-(lipoyl)lysine + NADH + H+ (R07618, EC 1.8.1.4). Catalysed by dihydrolipoyl dehydrogenase: A8O14_04155, A8O14_04610.
* L-Methionine => S-Adenosyl-L-methionine. Orthophosphate + Diphosphate + S-Adenosyl-L-methionine <=> ATP + L-Methionine + H2O (R00177, EC 2.5.1.6). Catalysed by S-adenosylmethionine synthetase: A8O14_11125.
* Cob(I)alamin => Cobamide coenzyme. ATP + Cob(I)alamin <=> Triphosphate + Cobamide coenzyme (R01492, EC 2.5.1.17). Catalysed by cob(I)alamin adenosyltransferase: A8O14_09880.
* L-Cysteine => [Enzyme]-S-sulfanylcysteine. [Enzyme]-cysteine + L-Cysteine <=> [Enzyme]-S-sulfanylcysteine + L-Alanine (R07460, EC 2.8.1.7). Catalysed by cysteine desulfurase: A8O14_02350.
* 7,8-Dihydrobiopterin => Tetrahydrobiopterin. Tetrahydrobiopterin + NADP+ <=> 7,8-Dihydrobiopterin + NADPH + H+ (R11765, EC 1.5.1.3). Catalysed by dihydrofolate reductase: A8O14_01930.
* THF-polyglutamate <=> THF-polyglutamate. ATP + THF-polyglutamate(n) + L-Glutamate <=> ADP + Orthophosphate + THF-polyglutamate(n+1) (R04241, EC 6.3.2.17). Catalysed by dihydrofolate synthase / folylpolyglutamate synthase: A8O14_04380.

Name of this pathway: Biosynthesis of cofactors - Polynucleobacter wuianus
KEGG pathway pwu01240
Class: Pathway map

Modules complete in this genome
* Tetrahydrofolate biosynthesis, GTP => THF (M00126)
* Adenine ribonucleotide biosynthesis, IMP => ADP,ATP (M00049)
* Pyrimidine ribonucleotide biosynthesis, UMP => UDP/UTP,CDP/CTP (M00052)
* NAD biosynthesis, aspartate => quinolinate => NAD (M00115)
* Glutathione biosynthesis, glutamate => glutathione (M00118)
* Coenzyme A biosynthesis, pantothenate => CoA (M00120)
* Heme biosynthesis, plants and bacteria, glutamate => heme (M00121)
* Biotin biosynthesis, pimeloyl-ACP/CoA => biotin (M00123)
* Lipoic acid biosynthesis, plants and bacteria, octanoyl-ACP => dihydrolipoyl-E2/H (M00881)
* Molybdenum cofactor biosynthesis, GTP => molybdenum cofactor (M00880)
